AGORA2 Burkholderiales bacterium YL45: Ubiquinone and other terpenoid-quinone biosynthesis
Organism: Burkholderiales bacterium YL45
17 reactions and 2 genes.

1. Chorismate pyruvate lyase (CHRPL), EC 4.1.3.40
   chorismate → 4-hydroxybenzoate + Pyruvate  (cytosol)
   MetaNetX MNXR1161

2. Hydroxybenzoate octaprenyltransferase (HBZOPT), EC 2.5.1.39
   4-hydroxybenzoate + all-trans-Octaprenyl diphosphate → 3-Octaprenyl-4-hydroxybenzoate + Diphosphate  (cytosol)
   MetaNetX MNXR55621

3. Octaprenyl-hydroxybenzoate decarboxylase (OPHBDC), EC 4.1.1.-
   3-Octaprenyl-4-hydroxybenzoate + proton → 2-Octaprenylphenol + Carbon dioxide  (cytosol)
   MetaNetX MNXR3978

4. 2-Octaprenylphenol hydroxylase (anaerobic) (OPHHX3)
   2-Octaprenylphenol + 2 ATP + 3 Water + Nicotinamide adenine dinucleotide → 2-Octaprenyl-6-hydroxyphenol + 2 ADP + 3 proton + Nicotinamide adenine dinucleotide - reduced + 2 hydrogenphosphate  (cytosol)
   MetaNetX MNXR3981

5. 2-octaprenyl-6-hydroxyphenol methylase (OHPHM), EC 2.1.1.222, 2.1.1.64
   2-Octaprenyl-6-hydroxyphenol + S-Adenosyl-L-methionine → 2-Octaprenyl-6-methoxyphenol + S-Adenosyl-L-homocysteine + proton  (cytosol)
   MetaNetX MNXR3953

6. 2-octaprenyl-6-methoxyphenol hydroxylase (anaerobic) (OMPHHX3), EC 1.14.13.-
   2-Octaprenyl-6-methoxyphenol + 2 ATP + 3 Water + Nicotinamide adenine dinucleotide → 2-Octaprenyl-6-methoxy-1,4-benzoquinol + 2 ADP + 3 proton + Nicotinamide adenine dinucleotide - reduced + 2 hydrogenphosphate  (cytosol)

7. 2-Octaprenyl-6-methoxy-benzoquinol methylase (OMBZLM), EC 2.1.1.201
   2-Octaprenyl-6-methoxy-1,4-benzoquinol + S-Adenosyl-L-methionine → 2-Octaprenyl-3-methyl-6-methoxy- 1,4-benzoquinol + S-Adenosyl-L-homocysteine + proton  (cytosol)
   MetaNetX MNXR69584

8. 2-Octaprenyl-3-methyl-6-methoxy-1,4-benzoquinol hydroxylase (anaerobic) (OMMBLHX3), EC 1.14.13.-
   2-Octaprenyl-3-methyl-6-methoxy- 1,4-benzoquinol + 2 ATP + 3 Water + Nicotinamide adenine dinucleotide → 2-Octaprenyl-3-methyl-5-hydroxy-6-methoxy-1,4-benzoquinol + 2 ADP + 3 proton + Nicotinamide adenine dinucleotide - reduced + 2 hydrogenphosphate  (cytosol)
   MetaNetX MNXR69587

9. 3-Dimethylubiquinonol 3-methyltransferase (DMQMT), EC 2.1.1.64
   2-Octaprenyl-3-methyl-5-hydroxy-6-methoxy-1,4-benzoquinol + S-Adenosyl-L-methionine → S-Adenosyl-L-homocysteine + proton + Ubiquinol-8  (cytosol)
   MetaNetX MNXR1632

10. S-adenosylmethione:2-demthylmenaquinone methyltransferase (menaquinone 7), reversed (AMMQT7rev), EC 2.1.1.163
   S-Adenosyl-L-homocysteine + proton + Menaquinone 7 → 2-Demethylmenaquinone 7 + S-Adenosyl-L-methionine  (cytosol)
   MetaNetX MNXR81103

11. 1,4-dihydroxy-2-naphthoate polyprenyltransferase (DHNAOT7), EC 2.5.1.74
   2-Demethylmenaquinone 7 + Carbon dioxide + Nicotinamide adenine dinucleotide - reduced + Diphosphate → 1,4-Dihydroxy-2-naphthoate + all-trans-Heptaprenyl diphosphate + Nicotinamide adenine dinucleotide  (cytosol)
   MetaNetX MNXR79883

12. 1,4-dihydroxy-2-naphthoate octaprenyltransferase (DHNAOT4), EC 2.5.1.74
   1,4-Dihydroxy-2-naphthoate + proton + all-trans-Octaprenyl diphosphate → 2-Demethylmenaquinol 8 + Carbon dioxide + Diphosphate  (cytosol)
   MetaNetX MNXR55224

13. S-adenosylmethione:2-demthylmenaquinole methyltransferase (menaquinone 8) (AMMQLT8), EC 2.1.1.163
   2-Demethylmenaquinol 8 + S-Adenosyl-L-methionine → S-Adenosyl-L-homocysteine + proton + Menaquinol 8  (cytosol)
   MetaNetX MNXR710

14. 2-heptaprenyl-1,4-naphthoquinone methyltransferase (EC 2.1.1.163) (PHYQS), EC 2.1.1.-
   S-Adenosyl-L-methionine + Demethylphylloquinone ⇌ S-Adenosyl-L-homocysteine + proton + phylloquinone  (cytosol)
   Genes: A4V04_RS12925
   MetaNetX MNXR74897

15. S-adenosylmethione:2-demthylmenaquinone methyltransferase (menaquinone 8) (AMMQT8)
   2-Demethylmenaquinone 8 + S-Adenosyl-L-methionine → S-Adenosyl-L-homocysteine + proton + Menaquinone 8  (cytosol)
   Genes: A4V04_RS12925

16. 1,4-dihydroxy-2-naphthoyl-CoA synthase (DHNAS)
   proton + O-Succinylbenzoyl-CoA → 1,4-Dihydroxy-2-naphthoyl-CoA + Water  (cytosol)
   Genes: A4V04_RS10830

17. naphthoate synthase (NPHS), EC 4.1.3.36
   O-Succinylbenzoyl-CoA → Coenzyme A + 1,4-Dihydroxy-2-naphthoate  (cytosol)
   Genes: A4V04_RS10830
   MetaNetX MNXR3857